L-lysine biosynthesis VI in an organism or community that the file does not name
Subsystem of Core_model_1_0_0_alpha (Subasree514/Flux_Simulations), a genome-scale metabolic model of an organism or community that the file does not name. It holds 8 reactions.

1. ASPARTATEKIN-RXN:Aspartate kinase, EC 2.7.2.4
   ATP + L-ASPARTATE -> L-BETA-ASPARTYL-P + ADP  (plastid)

2. ASPARTATE-SEMIALDEHYDE-DEHYDROGENASE-RXN:Aspartate-semialdehyde dehydrogenase, EC 1.2.1.11
   L-BETA-ASPARTYL-P + H+ + NADPH -> L-ASPARTATE-SEMIALDEHYDE + Pi + NADP  (plastid)

3. DIHYDRODIPICSYN-RXN:dihydrodipicolinate synthase, EC 4.2.1.52
   Pyruvate + L-ASPARTATE-SEMIALDEHYDE -> 2-3-DIHYDRODIPICOLINATE + H+ + 2 H2O  (plastid)

4. DIHYDROPICRED-RXN:Dihydrodipicolinate reductase, EC 1.3.1.26
   2-3-DIHYDRODIPICOLINATE + H+ + NADPH -> NADP + DELTA1-PIPERIDEINE-2-6-DICARBOXYLATE  (plastid)

5. RXN-7737:NIL, EC 2.6.1.-
   DELTA1-PIPERIDEINE-2-6-DICARBOXYLATE + H+ + H2O + L-Glutamate -> LL-DIAMINOPIMELATE + 2-KETOGLUTARATE  (plastid)

6. DIAMINOPIMEPIM-RXN:Diaminopimelate epimerase, EC 5.1.1.7
   LL-DIAMINOPIMELATE -> MESO-DIAMINOPIMELATE  (plastid)

7. DIAMINOPIMDECARB-RXN:Diaminopimelate decarboxylase, EC 4.1.1.20
   H+ + MESO-DIAMINOPIMELATE -> L-Lysine + CARBON-DIOXIDE  (plastid)

8. DIHYDROPICRED-RXN:Dihydrodipicolinate reductase, EC 1.3.1.26
   H+ + NADH + 2-3-DIHYDRODIPICOLINATE -> DELTA1-PIPERIDEINE-2-6-DICARBOXYLATE + NAD  (plastid)